Path2Models BMID000000141129: Valine, leucine and isoleucine degradation
Organism: Meiothermus silvanus (strain ATCC 700542 / DSM 9946 / VI-R2)
30 reactions and 32 genes.
The model assigns no subsystems; reactions are grouped by the KEGG pathway of their KEGG reaction, so a group may be only a fragment of its pathway. Arrows are two-way because the pipeline did not curate directions.

1. Acetyl-CoA:acetyl-CoA C-acetyltransferase, EC 2.3.1.16, 2.3.1.9
   CoA + acetoacetyl-CoA(4-) ⇌ 2 acetyl-CoA(4-)  (intracellular)
   Genes: Mesil_1611 or Mesil_2321

2. (S)-3-hydroxy-3-methylglutaryl-CoA acetoacetate-lyase (acetyl-CoA-forming), EC 4.1.3.4
   acetoacetate + acetyl-CoA(4-) ⇌ (3S)-3-hydroxy-3-methylglutaryl-CoA(5-)  (intracellular)
   Genes: Mesil_2180 or Mesil_3280 or MetaCyc_GJ9Q_2219_MONOMER

3. (S)-3-Hydroxy-3-methylglutaryl-CoA hydro-lyase (trans-3-methylglutaconyl-CoA-forming), EC 4.2.1.18
   H2O + 3-methylglutaconyl-CoA ⇌ (3S)-3-hydroxy-3-methylglutaryl-CoA(5-)  (intracellular)

4. acetyl-CoA:propanoyl-CoA 2-C-acetyltransferase, EC 2.3.1.16, 2.3.1.9
   CoA + 2-methylacetoacetyl-CoA(4-) ⇌ acetyl-CoA(4-) + propionyl-CoA(4-)  (intracellular)
   Genes: Mesil_1803

5. (S)-Methylmalonate semialdehyde:NAD+ oxidoreductase (CoA-propanoylating), EC 1.2.1.27
   CoA + NAD(+) + (S)-methylmalonate semialdehyde ⇌ NADH(2-) + CO(2) + propionyl-CoA(4-)  (intracellular)
   Genes: Mesil_1872

6. R07603, EC 1.2.4.4
   2 H(+) + (S)-3-methyl-2-oxovalerate + Thiamine diphosphate ⇌ CO(2) + 2-Methyl-1-hydroxybutyl-TPP  (intracellular)
   Genes: Mesil_1135 or Mesil_1136 or Mesil_1132 or Mesil_1945

7. R07604, EC 1.2.4.4
   H(+) + [Dihydrolipoyllysine-residue (2-methylpropanoyl)transferase] S-(2-methylbutanoyl)dihydrolipoyllysine + Thiamine diphosphate ⇌ 2-Methyl-1-hydroxybutyl-TPP + Enzyme N6-(lipoyl)lysine  (intracellular)
   Genes: Mesil_1135 or Mesil_1136 or Mesil_1132 or Mesil_1945

8. enzyme N6-(dihydrolipoyl)lysine:NAD+ oxidoreductase, EC 1.8.1.4
   H(+) + NADH(2-) + Enzyme N6-(lipoyl)lysine ⇌ dihydrolipoylprotein + NAD(+)  (intracellular)
   Genes: Mesil_1132 or Mesil_1945 or Mesil_1943 or Mesil_1944 or Mesil_1135 or Mesil_1136 or Mesil_1134 or Mesil_1851 or Mesil_1852 or Mesil_3112 or Mesil_3113

9. (S)-2-methylbutanoyl-CoA:enzyme N6-(dihydrolipoyl)lysine S-(2-methylbutanoyl)transferase, EC 2.3.1.168
   dihydrolipoylprotein + 2-methylbutanoyl-CoA ⇌ CoA + [Dihydrolipoyllysine-residue (2-methylpropanoyl)transferase] S-(2-methylbutanoyl)dihydrolipoyllysine  (intracellular)
   Genes: Mesil_1132 or Mesil_1135 or Mesil_1136 or Mesil_1945

10. (S)-Methylmalonate semialdehyde:NAD+ oxidoreductase, EC 1.2.1.3
   H2O + NAD(+) + (S)-methylmalonate semialdehyde ⇌ 2 H(+) + NADH(2-) + methylmalonate(2-)  (intracellular)
   Genes: Mesil_2080

11. 3-Hydroxy-2-methylpropanoate:NAD+ oxidoreductase, EC 1.1.1.31, 1.1.1.35
   3-hydroxy-2-isobutyrate + NAD(+) ⇌ H(+) + NADH(2-) + (S)-methylmalonate semialdehyde  (intracellular)
   Genes: Mesil_0836

12. L-3-amino-isobutanoate:2-oxoglutarate aminotransferase, EC 2.6.1.22
   2-oxoglutarate + (S)-3-aminoisobutyric acid zwitterion ⇌ L-glutamate + (S)-methylmalonate semialdehyde  (intracellular)
   Genes: Mesil_2400 or MetaCyc_GJ9Q_2441_MONOMER

13. L-Valine:2-oxoglutarate aminotransferase, EC 2.6.1.42, 2.6.1.6
   3-methyl-2-oxobutanoate + L-glutamate ⇌ L-valine zwitterion + 2-oxoglutarate  (intracellular)
   Genes: Mesil_0041 or Mesil_0662 or MetaCyc_GJ9Q_42_MONOMER

14. L-Isoleucine:2-oxoglutarate aminotransferase, EC 2.6.1.42, 2.6.1.67
   2-oxoglutarate + L-isoleucine zwitterion ⇌ (S)-3-methyl-2-oxovalerate + L-glutamate  (intracellular)
   Genes: Mesil_0041 or Mesil_0662 or MetaCyc_GJ9Q_42_MONOMER

15. L-Isoleucine:oxygen oxidoreductase (deaminating), EC 1.4.3.2
   H2O + L-isoleucine zwitterion + dioxygen ⇌ NH4(+) + hydrogen peroxide + (S)-3-methyl-2-oxovalerate  (intracellular)
   Genes: Mesil_0041 or Mesil_0662

16. L-leucine:NAD+ oxidoreductase (deaminating), EC 1.4.1.9
   H(+) + NADH(2-) + NH4(+) + 4-methyl-2-oxopentanoate ⇌ L-leucine zwitterion + H2O + NAD(+)  (intracellular)
   Genes: Mesil_0041 or Mesil_0662

17. L-Leucine:2-oxoglutarate aminotransferase, EC 2.6.1.42, 2.6.1.6, 2.6.1.67
   4-methyl-2-oxopentanoate + L-glutamate ⇌ L-leucine zwitterion + 2-oxoglutarate  (intracellular)
   Genes: Mesil_0041 or Mesil_0662 or MetaCyc_GJ9Q_42_MONOMER

18. L-Valine:NAD+ oxidoreductase(deaminating), EC 1.4.1.23, 1.4.1.9
   H(+) + NADH(2-) + NH4(+) + 3-methyl-2-oxobutanoate ⇌ L-valine zwitterion + H2O + NAD(+)  (intracellular)
   Genes: Mesil_0041 or Mesil_0662

19. R07600, EC 1.2.4.4
   H(+) + [Dihydrolipoyllysine-residue (2-methylpropanoyl)transferase] S-(2-methylpropanoyl)dihydrolipoyllysine + Thiamine diphosphate ⇌ 2-Methyl-1-hydroxypropyl-TPP + Enzyme N6-(lipoyl)lysine  (intracellular)
   Genes: Mesil_1135 or Mesil_1136

20. R07599, EC 1.2.4.4
   2 H(+) + 3-methyl-2-oxobutanoate + Thiamine diphosphate ⇌ CO(2) + 2-Methyl-1-hydroxypropyl-TPP  (intracellular)
   Genes: Mesil_1135 or Mesil_1136

21. R07601, EC 1.2.4.4
   2 H(+) + 4-methyl-2-oxopentanoate + Thiamine diphosphate ⇌ CO(2) + 3-Methyl-1-hydroxybutyl-TPP  (intracellular)
   Genes: Mesil_1135 or Mesil_1136

22. R07602, EC 1.2.4.4
   H(+) + [Dihydrolipoyllysine-residue (2-methylpropanoyl)transferase] S-(3-methylbutanoyl)dihydrolipoyllysine + Thiamine diphosphate ⇌ 3-Methyl-1-hydroxybutyl-TPP + Enzyme N6-(lipoyl)lysine  (intracellular)
   Genes: Mesil_1135 or Mesil_1136

23. (2S,3S)-3-Hydroxy-2-methylbutanoyl-CoA hydro-liase, EC 4.2.1.17
   H2O + 2-methylbut-2-enoyl-CoA ⇌ (2S,3S)-3-hydroxy-2-methylbutanoyl-CoA(4-)  (intracellular)
   Genes: Mesil_1709 or Mesil_3006

24. (R)-Methylmalonyl-CoA CoA-carbonylmutase, EC 5.4.99.2
   succinyl-CoA(5-) ⇌ (R)-methylmalonyl-CoA(5-)  (intracellular)
   Genes: Mesil_1549 or Mesil_1715 or Mesil_1720

25. Methylmalonyl-CoA epimerase, EC 5.1.99.1
   (R)-methylmalonyl-CoA(5-) ⇌ (S)-methylmalonyl-CoA(5-)  (intracellular)
   Genes: Mesil_0680

26. (S)-3-Hydroxyisobutyryl-CoA hydro-lyase, EC 4.2.1.17
   H2O + methacrylyl-CoA ⇌ (S)-3-hydroxyisobutyryl-CoA  (intracellular)
   Genes: Mesil_1709 or Mesil_3006

27. 2-methylpropanoyl-CoA:(acceptor) 2,3-oxidoreductase, EC 1.3.8.1, 1.3.8.7, 1.3.99.-, 1.3.99.12
   AH2 + methacrylyl-CoA ⇌ isobutyryl-CoA + an oxidized electron acceptor  (intracellular)
   Genes: Mesil_0298

28. (S)-2-methylbutanoyl-CoA:acceptor 2,3-oxidoreductase, EC 1.3.8.1, 1.3.8.7, 1.3.99.12, 1.3.99.2, 1.3.99.3
   AH2 + 2-methylbut-2-enoyl-CoA ⇌ 2-methylbutanoyl-CoA + an oxidized electron acceptor  (intracellular)
   Genes: Mesil_0298

29. 3-methylbutanoyl-CoA:(acceptor) 2,3-oxidoreductase, EC 1.3.8.4, 1.3.8.7, 1.3.99.10, 1.3.99.3
   H(+) + isovaleryl-CoA + FAD ⇌ H(+) + FADH2 + 3-methylbut-2-enoyl-CoA  (intracellular)
   Genes: Mesil_0298

30. 3-Hydroxyisopentyl-CoA hydro-lyase, EC 4.2.1.17
   H2O + 3-methylbut-2-enoyl-CoA ⇌ 3-hydroxyisovaleryl-CoA  (intracellular)
   Genes: Mesil_1709 or Mesil_3006